Path2Models BMID000000141815: Lipopolysaccharide biosynthesis
Organism: Methanothermococcus okinawensis (strain DSM 14208 / JCM 11175 / IH1)
3 reactions and 4 genes.
The model assigns no subsystems; reactions are grouped by the KEGG pathway of their KEGG reaction, so a group may be only a fragment of its pathway. Arrows are two-way because the pipeline did not curate directions.

- ADP-D-glycero-D-manno-heptose(2-) ⇌ ADP-L-glycero-beta-D-manno-heptose in the intracellular. ADP-D-glycero-D-manno-heptose 6-epimerase (EC 5.1.3.20), encoded by rfaD [Metok_1313] or MetaCyc_GHB9_1354_MONOMER.
- D-glycero-beta-D-manno-heptose 1,7-bisphosphate + H2O ⇌ D-glycero-beta-D-manno-heptose 1-phosphate + phosphate in the intracellular. D-glycero-beta-D-manno-heptose 1,7-bisphosphate 7-phosphohydrolase (EC 3.1.3.82), encoded by METOK_RS00205 [Metok_0040].
- sedoheptulose 7-phosphate(2-) ⇌ D-glycero-beta-D-manno-heptose 7-phosphate in the intracellular. D-glycero-beta-D-manno-heptose-7-phosphate aldose-ketose-isomerase (EC 5.3.1.28), encoded by gmhA [Metok_0037].

Genes: rfaD, MetaCyc_GHB9_1354_MONOMER, METOK_RS00205, gmhA